protocatechuate degradation I (meta-cleavage pathway) in an organism or community that the file does not name
Subsystem of filtered-Reactions.tbl (DriesClose/Validation-PaRMMoSaHN), a genome-scale metabolic model of an organism or community that the file does not name. It holds 3 reactions and 2 genes.

- H+ + Oxaloacetate => CO2 + Pyruvate in the cytosol. oxaloacetate carboxy-lyase (pyruvate-forming) (EC 1.1.1.38), encoded by KMAKEL_21530 or KMAKEL_03275. KEGG R00217; MetaNetX MNXR102097.
- (2R)-2-hydroxy-4-oxopentanedioate <=> Pyruvate + Glyoxalate in the cytosol. D-4-Hydroxy-2-oxoglutarate glyoxylate-lyase (EC 4.1.1.112, 4.1.1.3, 7.2.4.2), encoded by KMAKEL_21530.
- H+ + Methyloxaloacetate => CO2 + 2-Oxobutyrate in the cytosol. methyloxaloacetate carboxy-lyase (2-oxobutanoate-forming) (EC 4.1.1.112, 4.1.1.3, 7.2.4.2), encoded by KMAKEL_21530. KEGG R00995; MetaNetX MNXR106780.

Genes: KMAKEL_21530, KMAKEL_03275